GCA_000742135.1 (dienerlab/2026_strain_course): lipid IVA biosynthesis (P. gingivalis)
Organism: an organism or community that the file does not name
6 reactions and 6 genes.

1. (R)-3-Hydroxytetradecanoly-[acyl-carrier-protein]:UDP-N-acetyl-glucosamine 3-O-(3-hydroxytetradecanoyl)transferase (rxn06729_c0), EC 2.3.1.129
   UDP-N-acetylglucosamine + HMA => UDP-3-O-(beta-hydroxymyristoyl)-N-acetylglucosamine + ACP  (cytosol)
   Genes: KN046818_1_651

2. UDP-3-O-[(3R)-3-hydroxymyristoyl]-N-acetylglucosamine amidohydrolase (rxn03146_c0), EC 3.5.1.108
   H2O + UDP-3-O-(beta-hydroxymyristoyl)-N-acetylglucosamine <=> Acetate + UDP-3-O-(beta-hydroxymyristoyl)-D-glucosamine  (cytosol)
   Genes: KN046818_1_557

3. (3R)-3-hydroxymyristoyl-[acyl-carrier protein]:UDP-3-O-[(3R)-3-hydroxymyristoyl]-alpha-D-glucosamine N-acetyltransferase (rxn06723_c0), EC 2.3.1.191
   UDP-3-O-(beta-hydroxymyristoyl)-D-glucosamine + HMA => H+ + UDP-2,3-bis(3-hydroxytetradecanoyl)glucosamine + ACP  (cytosol)
   Genes: KN046818_1_649

4. UDP-2,3-bis[(3R)-3-hydroxymyristoyl]-alpha-D-glucosamine 2,3-bis[(3R)-3-hydroxymyristoyl]-beta-D-glucosaminyl 1-phosphate phosphohydrolase (rxn03130_c0), EC 3.6.1.54
   H2O + UDP-2,3-bis(3-hydroxytetradecanoyl)glucosamine => 2 H+ + UMP + Lipid X  (cytosol)
   Genes: KN046818_1_955

5. UDP-2,3-bis(3-hydroxytetradecanoyl)glucosamine:2,3-bis-(3-hydroxytetradecanoyl)-alpha-D-glucosaminyl-1-phosphate 2,3-bis(3-hydroxytetradecanoyl)-glucosaminyltransferase (rxn03159_c0), EC 2.4.1.182
   UDP-2,3-bis(3-hydroxytetradecanoyl)glucosamine + Lipid X <=> UDP + Lipid A disaccharide  (cytosol)
   Genes: KN046818_1_652

6. ATP:2,3,2',3'-tetrakis(3-hydroxytetradecanoyl)-D-glucosaminyl-beta-D-1,6-glucosaminyl-alpha-phosphate 4-O'-phosphotransferase (rxn03181_c0), EC 2.7.1.130
   ATP + Lipid A disaccharide => H+ + ADP + Lipid IV(A)  (cytosol)
   Genes: KN046818_1_1419

Genes: KN046818_1_955, KN046818_1_557, KN046818_1_652, KN046818_1_1419, KN046818_1_649, KN046818_1_651